Core_model_1_0_0_alpha (Subasree514/Flux_Simulations): chlorophyll cycle
Organism: an organism or community that the file does not name
5 reactions.

1. RXN1F-66:NIL (RXN1F_66_p), EC 2.5.1.62
   CHLOROPHYLLIDE-A + PHYTYL-PYROPHOSPHATE + H+ <=> CHLOROPHYLL-A + PPi  (plastid)

2. RXN-7676:Chlorophyllide-a oxygenase (RXN_7676_p), EC 1.13.12.14
   CHLOROPHYLLIDE-A + NADPH + OXYGEN-MOLECULE + H+ => 7-hydroxychlorophyllide a + NADP + H2O  (plastid)

3. RXN-7677:Chlorophyllide-a oxygenase (RXN_7677_p), EC 1.13.12.14
   7-hydroxychlorophyllide a + NADPH + OXYGEN-MOLECULE + H+ => chlorophyllide b + NADP + 2 H2O  (plastid)

4. RXN-7674:NIL (RXN_7674_p), EC 2.5.1.-
   chlorophyllide b + PHYTYL-PYROPHOSPHATE + 2 H+ => CHLOROPHYLL-B + PPi  (plastid)

5. RXN-7679:NIL (RXN_7679_p), EC 1.17.7.-
   7-hydroxychlorophyll a + 2 H+ + 2 Reduced_ferredoxins => CHLOROPHYLL-A + 2 Oxidized_ferredoxins + H2O  (plastid)